De Novo Triacylglycerol Biosynthesis TG(15:0/20:4(8Z,11Z,14Z,17Z)/20:4(5Z,8Z,11Z,14Z)) (SMP0017526, PW018401)

Organism: Homo sapiens
Category: Metabolite Pathway / Metabolic

Description
A triglyceride (TG, triacylglycerol, TAG, or triacylglyceride) is an ester derived from glycerol and three fatty acids. Triglycerides are the main constituents of body fat in humans and other animals, as well as vegetable fat. They are also present in the blood to enable the bidirectional transference of adipose fat and blood glucose from the liver, and are a major component of human skin oils. (Wikipedia) De novo biosynthesis of triglycerides is also known as the phosphatidic acid pathway, and it is mainly associated with the liver and adipose tissue. All membrane-localized enzymes are coloured dark green in the image. First, dihydroxyacetone phosphate (or glycerone phosphate) from glycolysis is used by the cytosolic enzyme glycerol-3-phosphate dehydrogenase [NAD(+)] to synthesize sn-glycerol 3-phosphate. Second, the mitochondrial outer membrane enzyme glycerol-3-phosphate acyltransferase esterifies an acyl-group to the sn-1 position of sn-glycerol 3-phosphate to form 1-acyl-sn-glycerol 3-phosphate (lysophosphatidic acid or LPA). The next three steps are localized to the endoplasmic reticulum membrane. The enzyme 1-acyl-sn-glycerol-3-phosphate acyltransferase converts LPA into phosphatidic acid (1,2-diacyl-sn-glycerol 3-phosphate) by esterifying an acyl-group to the sn-2 position of the glycerol backbone. Next, magnesium-dependent phosphatidate phosphatase catalyzes the conversion of phosphatidic acid into diacylglycerol. Last, the enzyme diacylglycerol O-acyltransferase synthesizes triacylglycerol from diacylglycerol and a fatty acyl-CoA.

Proteins
Glycerol-3-phosphate acyltransferase 1, mitochondrial (GPAM, Q9HCL2); Glycerol-3-phosphate dehydrogenase [NAD(+)], cytoplasmic (GPD1, P21695); 1-acyl-sn-glycerol-3-phosphate acyltransferase alpha (AGPAT1, Q99943); Diacylglycerol O-acyltransferase 1 (DGAT1, O75907); Phosphatidate phosphatase LPIN1 (LPIN1, Q14693)

Metabolites
Arachidonyl-CoA; Coenzyme A; DG(15:0/20:4(8Z,11Z,14Z,17Z)/0:0); Dihydroxyacetone phosphate; Eicosatetraenoyl-CoA; Glycerol 3-phosphate; Hydrogen Ion; LPA(15:0/0:0); NAD; NADH; PA(15:0/20:4(8Z,11Z,14Z,17Z)); Pentadecanoyl-CoA; Phosphate; TG(15:0/20:4(8Z,11Z,14Z,17Z)/20:4(5Z,8Z,11Z,14Z)); Water

Reactions and transport
1. NADH + Dihydroxyacetone phosphate + Hydrogen Ion => NAD + Glycerol 3-phosphate; enzyme: Glycerol-3-phosphate dehydrogenase [NAD(+)], cytoplasmic (GPD1)
2. Pentadecanoyl-CoA + Glycerol 3-phosphate => Coenzyme A + LPA(15:0/0:0); enzyme: Glycerol-3-phosphate acyltransferase 1, mitochondrial (GPAM)
3. LPA(15:0/0:0) + Eicosatetraenoyl-CoA => Coenzyme A + PA(15:0/20:4(8Z,11Z,14Z,17Z)); enzyme: 1-acyl-sn-glycerol-3-phosphate acyltransferase alpha (AGPAT1)
4. Water + PA(15:0/20:4(8Z,11Z,14Z,17Z)) => DG(15:0/20:4(8Z,11Z,14Z,17Z)/0:0) + Phosphate; enzyme: Phosphatidate phosphatase LPIN1 (LPIN1)
5. DG(15:0/20:4(8Z,11Z,14Z,17Z)/0:0) + Arachidonyl-CoA => Coenzyme A + TG(15:0/20:4(8Z,11Z,14Z,17Z)/20:4(5Z,8Z,11Z,14Z)); enzyme: Diacylglycerol O-acyltransferase 1 (DGAT1)

Linked pathways
Glycolysis via Dihydroxyacetone phosphate

References
PMID 18238778, PMID 21873652, PMID 16214399, PMID 8944226, PMID 24549054, PMID 7772607, PMID 14702039, PMID 17974005